bin3.mdl (vicru93/Community-scale-metabolic-modelling-in-AD): Lysine biosynthesis
Organism: an organism or community that the file does not name
5 reactions and 2 genes.
The model file names no subsystems; reactions are grouped by the subsystem or pathway that their identifiers have in BiGG, VMH, KEGG or MetaCyc, so a group may be only a fragment of its pathway.

1. rxn03012 (rxn03012_c0), EC 3.5.99.-
   L-2-Amino-6-oxopimelate => H2O + H+ + tetrahydrodipicolinate  (cytosol)
   Rhea 24798, 24800; KEGG R04336; MetaNetX MNXR139271, MNXR108820

2. UDP-N-acetylmuramoyl-L-alanyl-D-glutamate:(L)-meso-2,6-diaminoheptanedioate gamma-ligase (ADP-forming) (rxn02011_c0), EC 6.3.2.13
   UDP-N-acetylmuramoyl-L-alanyl-D-glutamate + ATP + meso-2,6-Diaminopimelate => ADP + Phosphate + H+ + UDP-N-acetylmuramoyl-L-alanyl-D-gamma-glutamyl-meso-2-6-diaminopimelate  (cytosol)
   Rhea 23679, 23677; KEGG R02788; MetaNetX MNXR138890, MNXR107722

3. UDP-N-acetylmuramoyl-L-alanyl-D-glutamyl-meso-2,6-diaminoheptanedioate:D-alanyl-D-alanine ligase(ADP-forming) (rxn03164_c0), EC 6.3.2.10, 6.3.2.15
   ATP + Ala-Ala + UDP-N-acetylmuramoyl-L-alanyl-D-gamma-glutamyl-meso-2-6-diaminopimelate => ADP + Phosphate + H+ + UDP-N-acetylmuramoyl-L-alanyl-D-glutamyl-6-carboxy-L-lysyl-D-alanyl- D-alanine  (cytosol)
   Genes: bin3.fa_assembly.RAST.CDS.7 and bin3.fa_assembly.RAST.CDS.7_mRNA
   Rhea 28375, 28377; KEGG R04617; MetaNetX MNXR139294

4. meso-2,6-diaminoheptanedioate carboxy-lyase (L-lysine-forming) (rxn00313_c0), EC 4.1.1.20
   H+ + meso-2,6-Diaminopimelate => CO2 + L-Lysine  (cytosol)
   Rhea 15102, 15104; KEGG R00451; MetaNetX MNXR97141

5. 2,3,4,5-Tetrahydrodipicolinate:NADP+ oxidoreductase (rxn02929_c0), EC 1.3.1.26
   NADPH + H+ + Dihydrodipicolinate => NADP + tetrahydrodipicolinate  (cytosol)
   Rhea 35334; KEGG R04199; MetaNetX MNXR142020, MNXR139260

Genes: bin3.fa_assembly.RAST.CDS.7, bin3.fa_assembly.RAST.CDS.7_mRNA